Cardiolipin Biosynthesis CL(18:1(9Z)/16:0/18:1(9Z)/18:2(9Z,12Z)) (SMP0070792, PW071808)

Organism: Mus musculus
Category: Metabolite Pathway / Metabolic
Propagated by homology from SMP0028896

Summary
Cardiolipin (CL) is an important component of the inner mitochondrial membrane where it constitutes about 20% of the total lipid composition. It is essential for the optimal function of numerous enzymes that are involved in mitochondrial energy metabolism (Wikipedia). Cardiolipin biosynthesis occurs mainly in the mitochondria, but there also exists an alternative synthesis route for CDP-diacylglycerol that takes place in the endoplasmic reticulum. This second route may supplement this pathway. All membrane-localized enzymes are coloured dark green in the image. First, dihydroxyacetone phosphate (or glycerone phosphate) from glycolysis is used by the cytosolic enzyme glycerol-3-phosphate dehydrogenase [NAD(+)] to synthesize sn-glycerol 3-phosphate. Second, the mitochondrial outer membrane enzyme glycerol-3-phosphate acyltransferase esterifies an acyl-group to the sn-1 position of sn-glycerol 3-phosphate to form 1-acyl-sn-glycerol 3-phosphate (lysophosphatidic acid or LPA). Third, the enzyme 1-acyl-sn-glycerol-3-phosphate acyltransferase converts LPA into phosphatidic acid (PA or 1,2-diacyl-sn-glycerol 3-phosphate) by esterifying an acyl-group to the sn-2 position of the glycerol backbone. PA is then transferred to the inner mitochondrial membrane to continue cardiolipin synthesis. Fourth, magnesium-dependent phosphatidate cytidylyltransferase catalyzes the conversion of PA into CDP-diacylglycerol. Fifth, CDP-diacylglycerol--glycerol-3-phosphate 3-phosphatidyltransferase synthesizes phosphatidylglycerophosphate (PGP). Sixth, phosphatidylglycerophosphatase and protein-tyrosine phosphatase dephosphorylates PGP to form phosphatidylglycerol (PG). Last, cardiolipin synthase catalyzes the synthesis of cardiolipin by transferring a phosphatidyl group from a second CDP-diacylglycerol to PG. It requires a divalent metal cation cofactor.

Reactions and transport
1. NADH + Dihydroxyacetone phosphate + Hydrogen Ion => NAD + Glycerol 3-phosphate; catalyst: Glycerol-3-phosphate dehydrogenase [NAD(+)], cytoplasmic (Gpd1)
2. Oleoyl-CoA + Glycerol 3-phosphate => Coenzyme A + LPA(18:1(9Z)/0:0); catalyst: Glycerol-3-phosphate acyltransferase 1, mitochondrial (Gpam)
3. LPA(18:1(9Z)/0:0) + Palmityl-CoA => Coenzyme A + PA(18:1(9Z)/16:0); catalyst: 1-acyl-sn-glycerol-3-phosphate acyltransferase epsilon (Agpat5)
4. Transport: PA(18:1(9Z)/16:0) [Mitochondrial Outer Membrane] => PA(18:1(9Z)/16:0) [Mitochondrial Inner Membrane]
5. PA(18:1(9Z)/16:0) + Cytidine triphosphate => CDP-DG(18:1(9Z)/16:0) + Pyrophosphate; catalyst: Phosphatidate cytidylyltransferase 2 (Cds2); EC 2.7.7.41
6. CDP-DG(18:1(9Z)/16:0) + Glycerol 3-phosphate => Cytidine monophosphate + PGP(18:1(9Z)/16:0); catalyst: CDP-diacylglycerol--glycerol-3-phosphate 3-phosphatidyltransferase, mitochondrial (Pgs1); EC 2.7.8.5
7. PGP(18:1(9Z)/16:0) + Water => PG(18:1(9Z)/16:0) + Phosphate; catalyst: Phosphatidylglycerophosphatase and protein-tyrosine phosphatase 1 (Ptpmt1)
8. CDP-DG(18:1(9Z)/18:2(9Z,12Z)) + PG(18:1(9Z)/16:0) => Cytidine monophosphate + CL(18:1(9Z)/16:0/18:1(9Z)/18:2(9Z,12Z)); catalyst: Cardiolipin synthase (CMP-forming) (Crls1)

Linked pathways
Glycolysis via Dihydroxyacetone phosphate

Proteins
Glycerol-3-phosphate acyltransferase 1, mitochondrial (Gpam, Q61586); Phosphatidylglycerophosphatase and protein-tyrosine phosphatase 1 (Ptpmt1, Q66GT5); CDP-diacylglycerol--glycerol-3-phosphate 3-phosphatidyltransferase, mitochondrial (Pgs1, Q8BHF7); Phosphatidate cytidylyltransferase 2 (Cds2, Q99L43); 1-acyl-sn-glycerol-3-phosphate acyltransferase epsilon (Agpat5, Q9D1E8); Cardiolipin synthase (CMP-forming) (Crls1, Q80ZM8); Glycerol-3-phosphate dehydrogenase [NAD(+)], cytoplasmic (Gpd1, P13707)

Metabolites
CDP-DG(18:1(9Z)/16:0); CDP-DG(18:1(9Z)/18:2(9Z,12Z)); CL(18:1(9Z)/16:0/18:1(9Z)/18:2(9Z,12Z)); Coenzyme A; Cytidine monophosphate; Cytidine triphosphate; Dihydroxyacetone phosphate; Glycerol 3-phosphate; Hydrogen Ion; LPA(18:1(9Z)/0:0); NAD; NADH; Oleoyl-CoA; PA(18:1(9Z)/16:0); PG(18:1(9Z)/16:0); PGP(18:1(9Z)/16:0); Palmityl-CoA; Phosphate; Pyrophosphate; Water

References
PMID 22409430